Methionine and cysteine metabolism in Finegoldia magna ATCC 53516
Subsystem of AGORA2 Finegoldia magna ATCC 53516, a genome-scale metabolic model of Finegoldia magna ATCC 53516, version 2.01. It holds 12 reactions and 13 genes.

1. Methyltransferase, EC 2.1.1.-
   5 Methyltetrahydropteroyltri L glutamate + S-Adenosyl-L-homocysteine + H+ ⇌ S-Adenosyl-L-methionine + Tetrahydropteroyltri L glutamate  (cytosol)
   Genes: HMPREF0391_RS03495

2. S-adenosylhomocysteine nucleosidase reversible, EC 3.2.2.9
   S-Adenosyl-L-homocysteine + H2O ⇌ Adenine + S-Ribosyl-L-homocysteine  (cytosol)
   Genes: HMPREF0391_RS01850 and HMPREF0391_RS01850

3. S-ribosylhomocysteine cleavage enzyme, EC 4.4.1.21
   S-Ribosyl-L-homocysteine → 4,5-dihydroxy-2,3-pentanedione + L-homocysteine  (cytosol)
   Genes: HMPREF0391_RS07310

4. Cystathionine Beta-Synthase, EC 4.2.1.22
   L-homocysteine + L-serine → L-cystathionine + H2O  (cytosol)
   Genes: 525282.5.1488_5.peg

5. 5 methyltetrahydropteroyltriglutamate homocysteine S methyltransferase, EC 2.1.1.14
   5 Methyltetrahydropteroyltri L glutamate + L-homocysteine → L-methionine + Tetrahydropteroyltri L glutamate  (cytosol)
   Genes: 525282.5.438_18.peg

6. Methionine Adenosyltransferase, EC 2.5.1.6
   ATP + H2O + L-methionine → S-Adenosyl-L-methionine + phosphate + Diphosphate  (cytosol)
   Genes: HMPREF0391_RS01520

7. L-methionine-S-oxide reductase, reversible, EC 1.8.4.13, 1.8.4.14
   L-Methionine Sulfoxide + Reduced thioredoxin ⇌ H2O + L-methionine + Oxidized thioredoxin  (cytosol)
   Genes: HMPREF0391_RS04940

8. cysteine synthase (Thiosulfate), EC 2.5.1.47
   O-Acetyl-L-serine + Reduced thioredoxin + thiosulfate(2-) ⇌ Acetate + L-cysteine + H+ + Sulfite + Oxidized thioredoxin  (cytosol)
   Genes: HMPREF0391_RS02430

9. Cysteine Desulfhydrase, EC 4.4.1.1
   L-cysteine + H2O → Hydrogen sulfide + Ammonium + Pyruvate  (cytosol)
   Genes: HMPREF0391_RS04510

10. cysteine synthase, EC 2.5.1.47
   O-Acetyl-L-serine + Hydrogen sulfide → Acetate + L-cysteine + H+  (cytosol)
   Genes: 525282.5.1488_5.peg

11. Serine acetyltransferase (EC 2.3.1.30)
   Acetyl-CoA + L-serine → O-Acetyl-L-serine + CoA  (cytosol)
   Genes: 525282.5.1489_1.peg or 525282.5.990_3.peg

12. L-Serine Ammonia-Lyase Ec:4.3.1.17
   L-serine → Ammonium + Pyruvate  (cytosol)
   Genes: HMPREF0391_RS04725 and HMPREF0391_RS04730